A KEGG organism pathway
Organism: Acinetobacter sp. TTH0-4 (Prokaryotes > Bacteria > other Gammaproteobacteria > Acinetobacter)
Derived from the reference map by orthology, which does not show that the pathway is active here.
Only part of this genome's gene assignments is listed here.

Reactions
* Urea => CO2. Urea + H2O <=> CO2 + 2 Ammonia (R00131, EC 3.5.1.5). Catalysed by urease subunit alpha: ureC (AMQ28_07495); urease subunit beta: AMQ28_07490; urease subunit gamma: ureA (AMQ28_07485).
* Urea => HCO3-. Urea + 2 H2O <=> HCO3- + 2 Ammonia (R13420, EC 3.5.1.5). Catalysed by urease subunit alpha: ureC; urease subunit beta: AMQ28_07490; urease subunit gamma: ureA.

Name of this pathway: Atrazine degradation - Acinetobacter sp. TTH0-4
KEGG pathway att00791
Class: Metabolism > Xenobiotics biodegradation and metabolism
